Alanine, aspartate and glutamate metabolism in an organism or community that the file does not name
Subsystem of AAA027D23 (celawson87/reverseEcology), a genome-scale metabolic model of an organism or community that the file does not name. It holds 9 reactions and 10 genes.
The model file names no subsystems; reactions are grouped by the subsystem or pathway that their identifiers have in BiGG, VMH, KEGG or MetaCyc, so a group may be only a fragment of its pathway.

1. L-1-Pyrroline-5-carboxylate:NAD+ oxidoreductase, EC 1.5.1.12
   2 H2O + NAD + 1-Pyrroline-5-carboxylate <-> NADH + L-Glutamate + H+  (cytosol)
   Genes: AAA027D23_CDS_1567

2. L-Glutamate:ammonia ligase (ADP-forming), EC 6.3.1.2
   ATP + NH3 + L-Glutamate -> ADP + Phosphate + L-Glutamine + H+  (cytosol)
   Genes: AAA027D23_CDS_1718 or AAA027D23_CDS_1716

3. L-Glutamine:D-fructose-6-phosphate aminotransferase (hexose, EC 2.6.1.16
   L-Glutamine + D-fructose-6-phosphate <-> L-Glutamate + D-Glucosamine phosphate  (cytosol)
   Genes: AAA027D23_CDS_2024

4. L-Aspartate:2-oxoglutarate aminotransferase, EC 2.6.1.1
   2-Oxoglutarate + L-Aspartate <-> L-Glutamate + Oxaloacetate  (cytosol)
   Genes: AAA027D23_CDS_1399

5. L-Glutamate:NADP+ oxidoreductase (transaminating), EC 1.4.1.13
   NADP + 2 L-Glutamate <-> NADPH + 2-Oxoglutarate + L-Glutamine + H+  (cytosol)
   Genes: AAA027D23_CDS_1818 and AAA027D23_CDS_1819

6. L-Glutamate:NAD+ oxidoreductase (deaminating), EC 1.4.1.2, 1.4.1.3, 1.4.1.4
   H2O + NAD + L-Glutamate <-> NADH + NH3 + 2-Oxoglutarate + H+  (cytosol)
   Genes: AAA027D23_CDS_2033

7. Succinate-semialdehyde:NADP+ oxidoreductase, EC 1.2.1.16, 1.2.1.79
   H2O + NADP + 4-Oxobutanoate -> NADPH + Succinate + 2 H+  (cytosol)
   Genes: AAA027D23_CDS_1994

8. L-Alanine:NAD+ oxidoreductase (deaminating), EC 1.4.1.1
   H2O + NAD + L-Alanine <-> NADH + NH3 + Pyruvate + H+  (cytosol)
   Genes: AAA027D23_CDS_1194

9. Succinate-semialdehyde:NAD+ oxidoreductase, EC 1.2.1.16, 1.2.1.24
   H2O + NAD + 4-Oxobutanoate -> NADH + Succinate + 2 H+  (cytosol)
   Genes: AAA027D23_CDS_1994